# Cardiolipin Biosynthesis CL(i-15:0/i-16:0/18:0/18:2(9Z,11Z)) (PW604143)

Organism: Bos taurus
Category: Metabolic
Propagated by homology from PW465246

## Summary
Cardiolipin (CL) is an important component of the inner mitochondrial membrane where it constitutes about 20% of the total lipid composition. It is essential for the optimal function of numerous enzymes that are involved in mitochondrial energy metabolism (Wikipedia). Cardiolipin biosynthesis occurs mainly in the mitochondria, but there also exists an alternative synthesis route for CDP-diacylglycerol that takes place in the endoplasmic reticulum. This second route may supplement this pathway. All membrane-localized enzymes are coloured dark green in the image. First, dihydroxyacetone phosphate (or glycerone phosphate) from glycolysis is used by the cytosolic enzyme glycerol-3-phosphate dehydrogenase [NAD(+)] to synthesize sn-glycerol 3-phosphate. Second, the mitochondrial outer membrane enzyme glycerol-3-phosphate acyltransferase esterifies an acyl-group to the sn-1 position of sn-glycerol 3-phosphate to form 1-acyl-sn-glycerol 3-phosphate (lysophosphatidic acid or LPA). Third, the enzyme 1-acyl-sn-glycerol-3-phosphate acyltransferase converts LPA into phosphatidic acid (PA or 1,2-diacyl-sn-glycerol 3-phosphate) by esterifying an acyl-group to the sn-2 position of the glycerol backbone. PA is then transferred to the inner mitochondrial membrane to continue cardiolipin synthesis. Fourth, magnesium-dependent phosphatidate cytidylyltransferase catalyzes the conversion of PA into CDP-diacylglycerol. Fifth, CDP-diacylglycerol--glycerol-3-phosphate 3-phosphatidyltransferase synthesizes phosphatidylglycerophosphate (PGP). Sixth, phosphatidylglycerophosphatase and protein-tyrosine phosphatase dephosphorylates PGP to form phosphatidylglycerol (PG). Last, cardiolipin synthase catalyzes the synthesis of cardiolipin by transferring a phosphatidyl group from a second CDP-diacylglycerol to PG. It requires a divalent metal cation cofactor.

## Reactions among these elements
1. Dihydroxyacetone phosphate + NADH => Glycerol 3-phosphate + NAD; enzyme: Glycerol-3-phosphate dehydrogenase [NAD(+)], cytoplasmic (GPD1)
2. Isopentadecanoyl-CoA + Glycerol 3-phosphate => Coenzyme A + LysoPA(i-15:0/0:0); enzyme: Glycerol-3-phosphate acyltransferase

## Proteins
Glycerol-3-phosphate dehydrogenase [NAD(+)], cytoplasmic (GPD1, Q5EA88); Glycerol-3-phosphate dehydrogenase [NAD(+)], cytoplasmic (GPD1, Q2HJE6); Phosphatidate cytidylyltransferase 2 (CDS2, A0JNC1); CDP-diacylglycerol--glycerol-3-phosphate 3-phosphatidyltransferase, mitochondrial (PGS1, Q2KJ28); Glycerol-3-phosphate acyltransferase; 1-Acyl-sn-glycerol-3-phosphate acyltransferase epsilon; Phosphatidylglycerophosphatase and protein-tyrosine phosphatase 1; Cardiolipin synthase

## Genes in the diagram
GPAM, AGPAT4, PTPMT1, CRLS1

## Metabolites
CDP-DG(i-15:0/i-16:0); Coenzyme A; Cytidine monophosphate; Cytidine triphosphate; Dihydroxyacetone phosphate; Glycerol 3-phosphate; Hydrogen Ion; Isohexadecanoyl-CoA; Isopentadecanoyl-CoA; LysoPA(i-15:0/0:0); NAD; NADH; PG(16:0/16:0); Phosphate; Pyrophosphate; Water